Galactose metabolism in Pontibacter korlensis
Subsystem of KBase model GCF_000973725.1, a genome-scale metabolic model of Pontibacter korlensis. It holds 6 reactions and 12 genes.
The model file names no subsystems; reactions are grouped by the subsystem or pathway that their identifiers have in BiGG, VMH, KEGG or MetaCyc, so a group may be only a fragment of its pathway.

reaction | equation | compartment | EC | gene rule | PMID
rxn02314_c0: ATP:D-tagatose-6-phosphate 1-phosphotransferase | ATP + D-Tagatose 6-phosphate <-> ADP + H+ + D-Tagatose 1,6-biphosphate | cytosol | 2.7.1.11, 2.7.1.144, 2.7.1.56 | PKOR_RS19255 or PKOR_RS00185 | -
rxn00214_c0: UDPglucose 4-epimerase | UDP-glucose <-> UDP-galactose | cytosol | 5.1.3.2 | PKOR_RS06985 and PKOR_RS00275 and PKOR_RS00270 and PKOR_RS22560 and PKOR_RS06975 and PKOR_RS13350 | -
rxn00358_c0: UDP-D-galactopyranose furanomutase | UDP-galactose <-> UDP-D-galacto-1,4-furanose | cytosol | 5.4.99.9 | PKOR_RS05845 | -
rxn00355_c0: UTP:alpha-D-galactose-1-phosphate uridylyltransferase | UTP + D-Galactose 1-phosphate <-> PPi + UDP-galactose | cytosol | 2.7.7.10 | PKOR_RS02825 | -
rxn01737_c0: Raffinose fructohydrolase | H2O + Melitose -> D-Fructose + Melibiose | cytosol | 3.2.1.26 | PKOR_RS01680 | -
rxn00808_c0: ATP:D-galactose 1-phosphotransferase | ATP + Galactose <-> ADP + H+ + D-Galactose 1-phosphate | cytosol | 2.7.1.6 | PKOR_RS02830 | -

Genes: PKOR_RS19255, PKOR_RS00185, PKOR_RS06985, PKOR_RS00275, PKOR_RS00270, PKOR_RS22560, PKOR_RS06975, PKOR_RS13350, PKOR_RS05845, PKOR_RS02825, PKOR_RS01680, PKOR_RS02830